draft (petemeng/metagenomics-best-practices): Secondary transporters
Organism: an organism or community that the file does not name
5 reactions and 4 genes.
The model file names no subsystems; reactions are grouped by the subsystem or pathway that their identifiers have in BiGG, VMH, KEGG or MetaCyc, so a group may be only a fragment of its pathway.

1. ABG4t2
   4-aminobenzoate-glutamate [extracellular space] + H+ [extracellular space] → 4-aminobenzoate-glutamate [cytosol] + H+ [cytosol]

2. GALt2_3
   Beta D-Galactose [extracellular space] + H+ [extracellular space] → Beta D-Galactose [cytosol] + H+ [cytosol]

3. NAt6
   H+ [extracellular space] + Sodium [extracellular space] → H+ [cytosol] + Sodium [cytosol]
   Genes: SGB_021__k141_14653_1 or SGB_021__k141_41722_10

4. D sorbitol transport in via proton symport
   H+ [extracellular space] + D-Sorbitol [extracellular space] → H+ [cytosol] + D-Sorbitol [cytosol]

5. Major Facilitator(MFS) TCDB:2.A.1.14.6
   Sodium [extracellular space] + Phosphate [extracellular space] → Sodium [cytosol] + Phosphate [cytosol]
   Genes: SGB_021__k141_14800_9 or SGB_021__k141_37908_10